EMBL GEMs Dialister invisus DSM 15470: Methylglyoxal Metabolism
Organism: Dialister invisus DSM 15470
4 reactions and 2 genes.
The model file names no subsystems; reactions are grouped by the subsystem or pathway that their identifiers have in BiGG, VMH, KEGG or MetaCyc, so a group may be only a fragment of its pathway.

1. Methylglyoxal synthase, EC 4.2.3.3
   Dihydroxyacetone phosphate → Methylglyoxal + Phosphate  (cytosol)
   Genes: none (spontaneous)

2. L-Lactaldehyde:NADP+ 1-oxidoreductase, EC 1.2.1.49
   H+ + Methylglyoxal + NADPH → L-Lactaldehyde + NADP+  (cytosol)

3. Lactoylglutathione lyase, EC 4.4.1.5
   Reduced glutathione + Methylglyoxal → (R)-S-Lactoylglutathione  (cytosol)
   Genes: GCWU000321_RS08745

4. Hydroxyacylglutathione hydrolase, EC 3.1.2.6
   H2O + (R)-S-Lactoylglutathione → Reduced glutathione + H+ + D-Lactate  (cytosol)
   Genes: GCWU000321_RS00715